Degradation of aromatic compounds in an organism or community that the file does not name
Subsystem of model_Bpertussis_diamond_auto (BioSystemsUM/merlinv4_paper), a genome-scale metabolic model of an organism or community that the file does not name. It holds 15 reactions and 31 genes.

1. 3-Hydroxybenzaldehyde + NAD+ + H2O <=> 3-Hydroxybenzoate + NADH + H+, EC 1.2.1.64, 1.2.1.28
   H2O + NAD+ + 3-Hydroxybenzaldehyde <-> H+ + 3-Hydroxybenzoate + NADH  (inside)
   Genes: BP2303

2. 3-Methylbenzaldehyde + NADP+ + H2O <=> m-Methylbenzoate + NADPH + H+, EC 1.2.1.28, 1.2.1.7
   H2O + 3-Methylbenzaldehyde + NADP+ <-> m-Methylbenzoate + H+ + NADPH  (inside)
   Genes: BP2303

3. Salicylate + Oxygen + NADH + H+ <=> Catechol + CO2 + NAD+ + H2O, EC 1.14.13.1
   Oxygen + H+ + NADH + Salicylate <-> H2O + NAD+ + Catechol + CO2  (inside)
   Genes: BP1954

4. Phthalate + Oxygen + NADH + H+ <=> cis-4,5-Dihydroxycyclohexa-1(6),2-diene-1,2-dicarboxylate + NAD+, EC 1.14.12.7
   Oxygen + H+ + NADH + Phthalate <-> NAD+ + cis-4,5-Dihydroxycyclohexa-1(6),2-diene-1,2-dicarboxylate  (inside)
   Genes: BP3712 or BP3722

5. cis-2,3-Dihydroxy-2,3-dihydro-p-cumate + NAD+ <=> 2,3-Dihydroxy-p-cumate + NADH + H+, EC 1.3.1.58
   NAD+ + cis-2,3-Dihydroxy-2,3-dihydro-p-cumate <-> H+ + NADH + 2,3-Dihydroxy-p-cumate  (inside)
   Genes: BP0772 or BP1150

6. Benzaldehyde + NAD+ + H2O <=> Benzoate + NADH + H+, EC 1.2.1.28
   H2O + NAD+ + Benzaldehyde <-> H+ + NADH + Benzoate  (inside)
   Genes: BP2303

7. 2-Methylbenzaldehyde + NADP+ + H2O <=> o-Toluate + NADPH + H+, EC 1.2.1.28, 1.2.1.7
   H2O + NADP+ + 2-Methylbenzaldehyde <-> H+ + o-Toluate + NADPH  (inside)
   Genes: BP2303

8. (4R,7R)-4-Isopropenyl-7-methyl-2-oxo-oxepanone + H2O <=> (3R)-6-Hydroxy-3-isopropenyl-heptanoate, EC 3.1.1.83
   H2O + (4R,7R)-4-Isopropenyl-7-methyl-2-oxo-oxepanone <-> (3R)-6-Hydroxy-3-isopropenyl-heptanoate  (inside)
   Genes: BP2097 or BP0144

9. p-Tolualdehyde + NADP+ + H2O <=> Toluate + NADPH + H+, EC 1.2.1.28, 1.2.1.7
   H2O + NADP+ + p-Tolualdehyde <-> H+ + Toluate + NADPH  (inside)
   Genes: BP2303

10. 1-Hydroxy-2-naphthoate + NADH + H+ + Oxygen <=> Naphthalene-1,2-diol + CO2 + NAD+ + H2O, EC 1.14.13.1, 1.14.13.135
   Oxygen + H+ + 1-Hydroxy-2-naphthoate + NADH <-> H2O + NAD+ + Naphthalene-1,2-diol + CO2  (inside)
   Genes: BP1954

11. (Hydroxymethylphenyl)succinyl-CoA + NAD+ <=> Benzoylsuccinyl-CoA + NADH + H+, EC 1.1.1.35
   NAD+ + (Hydroxymethylphenyl)succinyl-CoA <-> H+ + NADH + Benzoylsuccinyl-CoA  (inside)
   Genes: (BP2454 and BP0859) or (BP0859 and BP1150) or (BP2454 and BP0229) or (BP0229 and BP1150) or (BP0466 and BP2554) or (BP0464 and BP1222) or (BP0772 and BP0464) or (BP0466 and BP3244) or (BP1163 and BP1132) or (BP0859 and BP0219) or (BP2554 and BP0464) or (BP0229 and BP0219) or (BP1132 and BP1222) or (BP0772 and BP1132) or (BP1163 and BP0464) or (BP1923 and BP2854) or (BP2841 and BP1150) or (BP3244 and BP0464) or (BP1132 and BP3244) or (BP2554 and BP1132) or (BP3244 and BP1785) or BP2441 or (BP1785 and BP1150) or (BP0464 and BP1668) or BP1923 or (BP2441 and BP2854) or (BP1163 and BP0229) or (BP0466 and BP1132) or (BP2441 and BP1128) or (BP1672 and BP1923) or (BP2554 and BP1222) or (BP2441 and BP1923) or (BP0772 and BP2554) or (BP3244 and BP1222) or (BP1128 and BP1923) or (BP0772 and BP3244) or (BP2554 and BP3244) or (BP1645 and BP1150) or (BP0859 and BP1163) or (BP2441 and BP1672) or (BP1132 and BP0464) or (BP0464 and BP0219) or (BP2554 and BP1668) or (BP2094 and BP1150) or (BP3244 and BP1668) or (BP1132 and BP1668) or (BP0859 and BP0466) or (BP2841 and BP1132) or (BP0859 and BP0464) or (BP1645 and BP2554) or (BP0466 and BP0229) or (BP2841 and BP0464) or (BP1645 and BP3244) or (BP1132 and BP1785) or (BP0859 and BP1132) or (BP0229 and BP0464) or (BP0229 and BP1132) or (BP2554 and BP2094) or (BP0859 and BP1668) or BP1150 or (BP0464 and BP2094) or (BP2854 and BP1150) or (BP2441 and BP1150) or (BP2454 and BP2441) or (BP0859 and BP1222) or (BP0229 and BP1222) or (BP0859 and BP0772) or (BP1645 and BP1132) or (BP1128 and BP1150) or (BP1923 and BP1150) or (BP0859 and BP2554) or (BP0772 and BP0229) or (BP0859 and BP3244) or (BP2454 and BP1923) or (BP2841 and BP2554) or (BP2441 and BP0219) or (BP2841 and BP3244) or (BP0466 and BP0464) or (BP0229 and BP2554) or (BP1132 and BP2094) or (BP0229 and BP3244) or (BP1672 and BP1150) or (BP1923 and BP0219) or (BP2554 and BP1785) or (BP0464 and BP1785) or (BP3244 and BP2094) or (BP0229 and BP1668) or (BP2441 and BP0772) or (BP1128 and BP2554) or (BP0859 and BP1645) or (BP2441 and BP1163) or (BP2441 and BP2554) or (BP1645 and BP0229) or (BP1672 and BP2554) or (BP1672 and BP3244) or (BP1163 and BP1923) or (BP2441 and BP3244) or (BP1923 and BP1222) or (BP0859 and BP2094) or (BP0772 and BP1923) or (BP1132 and BP2854) or (BP0229 and BP2094) or (BP1128 and BP3244) or (BP2554 and BP1923) or (BP0464 and BP2854) or (BP1923 and BP3244) or (BP2441 and BP1222) or BP2554 or BP1132 or BP3244 or (BP2454 and BP1150) or (BP0859 and BP2841) or (BP1672 and BP1132) or (BP0466 and BP1923) or (BP2441 and BP1132) or (BP2841 and BP0229) or (BP0859 and BP0229) or (BP1645 and BP0464) or (BP2441 and BP0464) or (BP1128 and BP1132) or (BP1132 and BP1923) or (BP0859 and BP1785) or (BP2554 and BP2854) or (BP0229 and BP1785) or (BP1128 and BP0464) or (BP2441 and BP0466) or (BP3244 and BP2854) or (BP1923 and BP0464) or (BP2441 and BP1668) or BP0464 or (BP1923 and BP1668) or (BP0219 and BP1150) or (BP2441 and BP0859) or (BP1128 and BP0229) or (BP1222 and BP1150) or (BP0772 and BP1150) or (BP0859 and BP1672) or (BP2441 and BP0229) or (BP1163 and BP1150) or (BP2454 and BP2554) or (BP2841 and BP1923) or (BP2554 and BP1150) or (BP1672 and BP0229) or (BP3244 and BP1150) or (BP2454 and BP3244) or (BP0859 and BP1923) or (BP1923 and BP1785) or (BP0859 and BP1128) or (BP0229 and BP1923) or (BP2554 and BP0219) or (BP2441 and BP2841) or (BP3244 and BP0219) or BP0859 or BP0229 or (BP2441 and BP1785) or (BP1163 and BP2554) or (BP2454 and BP1132) or (BP1645 and BP1923) or (BP1132 and BP1150) or (BP0859 and BP2854) or (BP0464 and BP1150) or (BP1672 and BP0464) or (BP2454 and BP0464) or (BP1923 and BP2094) or (BP0466 and BP1150) or (BP1163 and BP3244) or (BP0229 and BP2854) or (BP1132 and BP0219) or (BP2441 and BP1645) or (BP1668 and BP1150) or (BP2441 and BP2094)

12. 3-Methylsalicylate + Oxygen + NADH + H+ <=> 2,3-Dihydroxytoluene + NAD+ + CO2 + H2O, EC 1.14.13.1
   Oxygen + H+ + NADH + 3-Methylsalicylate <-> H2O + NAD+ + 2,3-Dihydroxytoluene + CO2  (inside)
   Genes: BP1954

13. (S)-5-Oxo-2,5-dihydrofuran-2-acetate <=> 2-Oxo-2,3-dihydrofuran-5-acetate, EC 5.3.3.4
   (S)-5-Oxo-2,5-dihydrofuran-2-acetate <-> 2-Oxo-2,3-dihydrofuran-5-acetate  (inside)
   Genes: BP0223

14. 2-Oxo-2,3-dihydrofuran-5-acetate + H2O <=> 3-Oxoadipate, EC 3.1.1.24
   H2O + 2-Oxo-2,3-dihydrofuran-5-acetate <-> 3-Oxoadipate  (inside)
   Genes: BP0225

15. epsilon-Caprolactone + H2O <=> 6-Hydroxyhexanoic acid, EC 3.1.1.17, 3.1.1.83
   H2O + epsilon-Caprolactone <-> 6-Hydroxyhexanoic acid  (inside)
   Genes: BP2097 or BP0144